Arginine and proline metabolism in Granulicella mallensis (strain ATCC BAA-1857 / DSM 23137 / MP5ACTX8)
Subsystem of Path2Models BMID000000140249, a genome-scale metabolic model of Granulicella mallensis (strain ATCC BAA-1857 / DSM 23137 / MP5ACTX8). It holds 41 reactions and 32 genes.
The model assigns no subsystems; reactions are grouped by the KEGG pathway of their KEGG reaction, so a group may be only a fragment of its pathway. Arrows are two-way because the pipeline did not curate directions.

- L-argininium(1+) + fumarate(2-) <-> (N(omega)-L-arginino)succinate(1-) in the intracellular. 2-(Nomega-L-arginino)succinate arginine-lyase (fumarate-forming) (EC 4.3.2.1), encoded by AciX8_2089. KEGG R01086.
- H(+) + diphosphate(3-) + AMP + (N(omega)-L-arginino)succinate(1-) <-> L-citrulline zwitterion + ATP + L-aspartate(1-) in the intracellular. L-Citrulline:L-aspartate ligase (AMP-forming) (EC 6.3.4.5), encoded by AciX8_2090. KEGG R01954.
- H(+) + L-citrulline zwitterion + phosphate <-> L-ornithinium(1+) + carbamoyl phosphate(2-) in the intracellular. Carbamoyl-phosphate:L-ornithine carbamoyltransferase (EC 2.1.3.3), encoded by AciX8_2092. KEGG R01398.
- H2O + N(2)-acetyl-L-ornithine zwitterion <-> L-ornithinium(1+) + acetate in the intracellular. N2-Acetyl-L-ornithine amidohydrolase (EC 3.5.1.14, 3.5.1.16), encoded by AciX8_1974 or AciX8_2427 or AciX8_1887. KEGG R00669.
- L-ornithinium(1+) + N-acetyl-L-glutamate(2-) <-> N(2)-acetyl-L-ornithine zwitterion + L-glutamate in the intracellular. N2-Acetyl-L-ornithine:L-glutamate N-acetyltransferase (EC 2.3.1.35), encoded by AciX8_1887 or AciX8_1974 or AciX8_2427. KEGG R02282.
- 2-oxoglutarate + N(2)-acetyl-L-ornithine zwitterion <-> 2-acetamido-5-oxopentanoate + L-glutamate in the intracellular. N2-Acetyl-L-ornithine:2-oxoglutarate aminotransferase (EC 2.6.1.11), encoded by AciX8_2093. KEGG R02283.
- H(+) + N-acetyl-L-gamma-glutamyl phosphate(3-) + NADPH <-> 2-acetamido-5-oxopentanoate + NADP(+) + phosphate in the intracellular. N-acetyl-L-glutamate-5-semialdehyde:NADP+ 5-oxidoreductase (phosphrylating) (EC 1.2.1.38), encoded by AciX8_2095. KEGG R03443.
- H2O + NADP(+) + L-glutamate <-> H(+) + NH4(+) + 2-oxoglutarate + NADPH in the intracellular. L-Glutamate:NADP+ oxidoreductase (deaminating) (EC 1.4.1.13, 1.4.1.2, 1.4.1.3, 1.4.1.4), encoded by AciX8_0803 or AciX8_2097 or AciX8_2103 or AciX8_2687. KEGG R00248.
- H2O + NAD(+) + L-glutamate <-> H(+) + NADH(2-) + NH4(+) + 2-oxoglutarate in the intracellular. L-glutamate:NAD+ oxidoreductase (deaminating) (EC 1.4.1.2, 1.4.1.3, 1.4.1.4), encoded by AciX8_0803 or AciX8_2097 or AciX8_2103 or AciX8_2687. KEGG R00243.
- 2-oxoglutarate + 4-hydroxy-L-glutamate(1-) <-> L-glutamate + D-4-hydroxy-2-oxoglutarate in the intracellular. L-erythro-4-hydroxyglutamate:2-oxoglutarate aminotransferase (EC 2.6.1.1, 2.6.1.23), encoded by AciX8_2103. KEGG R05052.
- pyruvate + glyoxylate <-> D-4-hydroxy-2-oxoglutarate in the intracellular. D-4-Hydroxy-2-oxoglutarate glyoxylate-lyase (EC 4.1.1.3, 4.1.2.14, 4.1.3.16), encoded by AciX8_3658. KEGG R00471.
- 4-hydroxy-L-glutamate(1-) + oxaloacetate <-> D-4-hydroxy-2-oxoglutarate + D-aspartate(1-) in the intracellular. D-Aspartate:2-oxoglutarate aminotransferase (EC 2.6.1.21), encoded by AciX8_2103. KEGG R05053.
- H(+) + L-glutamine zwitterion + ADP + phosphate <-> NH4(+) + ATP + L-glutamate in the intracellular. L-Glutamate:ammonia ligase (ADP-forming) (EC 6.3.1.2), encoded by AciX8_1285. KEGG R00253.
- 2 H2O + (S)-1-pyrroline-5-carboxylate + NAD(+) <-> H(+) + NADH(2-) + L-glutamate in the intracellular. (S)-1-pyrroline-5-carboxylate:NAD+ oxidoreductase (EC 1.5.1.-, 1.5.1.12), encoded by AciX8_1535. KEGG R00707.
- 2 H2O + (S)-1-pyrroline-5-carboxylate + NADP(+) <-> H(+) + NADPH + L-glutamate in the intracellular. (S)-1-pyrroline-5-carboxylate:NADP+ oxidoreductase (EC 1.5.1.12), encoded by AciX8_1535. KEGG R00708.
- H(+) + CoA + N-acetyl-L-glutamate(2-) <-> acetyl-CoA(4-) + L-glutamate in the intracellular. acetyl-CoA:L-glutamate N-acetyltransferase (EC 2.1.4.1, 2.3.1.1), encoded by AciX8_1887 or AciX8_2088. KEGG R00259.
- H2O + L-glutamic 5-semialdehyde zwitterion + NAD(+) <-> 2 H(+) + NADH(2-) + L-glutamate in the intracellular. L-Glutamate 5-semialdehyde:NAD+ oxidoreductase (EC 1.5.1.12), encoded by AciX8_1535. KEGG R00245.
- ATP + L-glutamate <-> L-gamma-glutamyl phosphate(2-) + ADP in the intracellular. ATP:L-glutamate 5-phosphotransferase (EC 2.7.2.11), encoded by AciX8_4460. KEGG R00239.
- H(+) + L-gamma-glutamyl phosphate(2-) + NADPH <-> L-glutamic 5-semialdehyde zwitterion + NADP(+) + phosphate in the intracellular. L-glutamate-5-semialdehyde:NADP+ 5-oxidoreductase (phosphorylating) (EC 1.2.1.41), encoded by AciX8_4459. KEGG R03313.
- 2 H(+) + (S)-1-pyrroline-5-carboxylate + NADPH <-> L-proline + NADP(+) in the intracellular. L-Proline:NADP+ 5-oxidoreductase (EC 1.5.1.2), encoded by AciX8_2681 or AciX8_3376 or AciX8_4228. KEGG R01251.
- H(+) + H(+) + NADPH + 1-pyrroline-3-hydroxy-5-carboxylate <-> NADP(+) + trans-4-hydroxy-L-proline zwitterion in the intracellular. trans-4-Hydroxy-L-proline:NADP+ 5-oxidoreductase (EC 1.5.1.12, 1.5.1.2), encoded by AciX8_2681 or AciX8_3376. KEGG R03293.
- H(+) + H(+) + NADH(2-) + 1-pyrroline-3-hydroxy-5-carboxylate <-> NAD(+) + trans-4-hydroxy-L-proline zwitterion in the intracellular. trans-4-Hydroxy-L-proline:NAD+ 5-oxidoreductase (EC 1.5.1.12, 1.5.1.2), encoded by AciX8_2681 or AciX8_3376. KEGG R03291.
- cis-4-hydroxy-D-proline zwitterion <-> trans-4-hydroxy-L-proline zwitterion in the intracellular. trans-4-Hydroxy-L-proline 2-epimerase (EC 5.1.1.8), encoded by AciX8_4767. KEGG R03296.
- H(+) + FADH2 + 1-pyrroline-3-hydroxy-5-carboxylate <-> trans-4-hydroxy-L-proline zwitterion + FAD in the intracellular. trans-4-Hydroxy-L-proline:(acceptor) oxidoreductase (EC 1.5.-.-, 1.5.1.12, 1.5.99.8), encoded by AciX8_2681 or AciX8_3376. KEGG R03295.
- H(+) + H(+) + NADH(2-) + (S)-1-pyrroline-5-carboxylate <-> L-proline + NAD(+) in the intracellular. L-Proline:NAD+ 5-oxidoreductase (EC 1.5.1.2, 1.5.99.8), encoded by AciX8_2681 or AciX8_3376 or AciX8_4228. KEGG R01248.
- 2 H2O + NAD(+) + 1-pyrroline-3-hydroxy-5-carboxylate <-> H(+) + NADH(2-) + 4-hydroxy-L-glutamate(1-) in the intracellular. L-1-Pyrroline-3-hydroxy-5-carboxylate:NAD+ oxidoreductase (EC 1.5.1.-, 1.5.1.12), encoded by AciX8_1535. KEGG R04444.
- 2 H2O + NADP(+) + 1-pyrroline-3-hydroxy-5-carboxylate <-> H(+) + 4-hydroxy-L-glutamate(1-) + NADPH in the intracellular. L-1-Pyrroline-3-hydroxy-5-carboxylate:NADP+ oxidoreductase (EC 1.5.1.12), encoded by AciX8_1535. KEGG R04445.
- H2O + L-4-hydroxyglutamate semialdehyde + NAD(+) <-> 2 H(+) + NADH(2-) + 4-hydroxy-L-glutamate(1-) in the intracellular. L-erythro-4-Hydroxyglutamate:NAD+ oxidoreductase (EC 1.5.1.12, 1.5.99.8), encoded by AciX8_1535 or AciX8_4228. KEGG R05051.
- H(+) + AH2 + (S)-1-pyrroline-5-carboxylate <-> L-proline + an oxidized electron acceptor in the intracellular. L-proline:(acceptor) oxidoreductase (EC 1.5.99.8), encoded by AciX8_4228 or AciX8_2681 or AciX8_3376. KEGG R01253.
- H2O + a peptide <-> L-proline + a peptide in the intracellular. R00135 (EC 3.4.11.5), encoded by AciX8_1918. KEGG R00135.
- H2O + L-glutamine zwitterion <-> NH4(+) + L-glutamate in the intracellular. L-Glutamine amidohydrolase (EC 1.4.1.13, 1.4.7.1, 3.5.1.2, 3.5.1.38, 4.3.3.6, 6.3.5.4, 6.3.5.5), encoded by AciX8_1285. KEGG R00256.
- H2O + agmatinium(2+) <-> N-carbamoylputrescinium(1+) + NH4(+) in the intracellular. Agmatine iminohydrolase (EC 3.5.3.12), encoded by AciX8_1272. KEGG R01416.
- 2 H(+) + N-carbamoylputrescinium(1+) + H2O <-> putrescine + CO(2) + NH4(+) in the intracellular. N-Carbamoylputrescine amidohydrolase (EC 3.5.1.53), encoded by AciX8_1282. KEGG R01152.
- H(+) + L-argininium(1+) <-> CO(2) + agmatinium(2+) in the intracellular. L-arginine carboxy-lyase (agmatine-forming) (EC 4.1.1.19), encoded by AciX8_1860. KEGG R00566.
- H(+) + spermidine(3+) + 5'-S-methyl-5'-thioadenosine <-> putrescine + S-adenosylmethioninaminium in the intracellular. S-adenosylmethioninamine:putrescine 3-aminopropyltransferase (EC 2.5.1.16), encoded by AciX8_2814. KEGG R01920.
- H(+) + 5'-S-methyl-5'-thioadenosine + spermine(4+) <-> spermidine(3+) + S-adenosylmethioninaminium in the intracellular. S-adenosylmethioninamine:spermidine 3-aminopropyltransferase (EC 2.5.1.16, 2.5.1.22), encoded by AciX8_2814. KEGG R02869.
- H2O + N-acetyl-L-citrullinate <-> L-citrulline zwitterion + acetate in the intracellular. N-acetyl-L-citrulline amidohydrolase (EC 3.5.1.16, 3.5.1.-), encoded by AciX8_1974 or AciX8_2427. KEGG R09107.
- ATP + N-acetyl-L-glutamate(2-) <-> N-acetyl-L-gamma-glutamyl phosphate(3-) + ADP in the intracellular. ATP:N-acetyl-L-glutamate 5-phosphotransferase (EC 2.7.2.8), encoded by AciX8_2094. KEGG R02649.
- 2 H(+) + N-carbamoylsarcosinate + ADP + phosphate <-> N-methylhydantoin + 2 H2O + ATP in the intracellular. N-Methylimidazolidine-2,4-dione amidohydrolase (ATP-hydrolysing) (EC 3.5.2.14), encoded by AciX8_2821 or AciX8_2822. KEGG R03187.
- H(+) + urea-1-carboxylate + ADP + phosphate <-> urea + ATP + bicarbonate in the intracellular. Urea:carbon-dioxide ligase (ADP-forming) (EC 6.3.4.6), encoded by AciX8_2293. KEGG R00774.
- creatinine + H2O <-> creatine zwitterion in the intracellular. Creatinine amidohydrolase (EC 3.5.2.10), encoded by AciX8_1984. KEGG R01884.

Genes: AciX8_2090, AciX8_2089, AciX8_0803, AciX8_2097, AciX8_2103, AciX8_2687, AciX8_1285, AciX8_1535, AciX8_2814, AciX8_2092, AciX8_1887, AciX8_2088, AciX8_2094, AciX8_2095, AciX8_2093, AciX8_1974, AciX8_2427, AciX8_2681, AciX8_3376, AciX8_4228, AciX8_1918, AciX8_3658, AciX8_2821, AciX8_2822, AciX8_1860, AciX8_1272, AciX8_1282, AciX8_4460, AciX8_4459, AciX8_2293, AciX8_1984, AciX8_4767